Ether lipid metabolism in Mycobacterium tuberculosis KZN 4207
Subsystem of Path2Models BMID000000141984, a genome-scale metabolic model of Mycobacterium tuberculosis KZN 4207. It holds 3 reactions and 5 genes.
The model assigns no subsystems; reactions are grouped by the KEGG pathway of their KEGG reaction, so a group may be only a fragment of its pathway. Arrows are two-way because the pipeline did not curate directions.

- 1-acylglycerone 3-phosphate + fatty alcohol ⇌ Long-chain acid anion + O-alkylglycerone phosphate in the intracellular. 1-Acyl-glycerone-3-phosphate:long-chain-alcohol O-3-phospho-2-oxopropanyltransferase (EC 2.5.1.26), encoded by TBSG_00865 or TBSG_01739. KEGG R04311.
- H(+) + phosphoethanolamine + 1-O-(alk-1-enyl)-2-O-acylglycerol ⇌ 1-(alk-1-enyl)-2-acyl-sn-glycero-3-phosphoethanolamine + H2O in the intracellular. Plasmenylethanolamine ethanolamine phosphohydrolase (EC 3.1.4.3), encoded by TBSG_01636 or TBSG_01637 or TBSG_01638. KEGG R07381.
- H(+) + 1-(alk-1-enyl)-2-acyl-sn-glycero-3-phosphoethanolamine + CMP ⇌ 1-O-(alk-1-enyl)-2-O-acylglycerol + CDP-ethanolamine(1-) in the intracellular. R07384 (EC 2.7.8.1), encoded by TBSG_01636 or TBSG_01637 or TBSG_01638. KEGG R07384.